One subsystem of . (ModelSEED/MicrobiomeNotebooks), a genome-scale metabolic model of Odoribacter splanchnicus DSM 20712: 9 reactions and 5 genes.
The model file names no subsystems; reactions are grouped by the subsystem or pathway that their identifiers have in BiGG, VMH, KEGG or MetaCyc, so a group may be only a fragment of its pathway.

1. ATP:4-amino-5-hydroxymethyl-2-methylpyrimidine 5-phosphotransferase, EC 2.7.1.49
   ATP + Toxopyrimidine -> ADP + H+ + 4-Amino-5-phosphomethyl-2-methylpyrimidine  (cytosol)
   Genes: GBBCGM_03160

2. ATP:4-amino-2-methyl-5-phosphomethylpyrimidine phosphotransferase, EC 2.7.4.7
   ATP + H+ + 4-Amino-5-phosphomethyl-2-methylpyrimidine -> ADP + 4-Amino-2-methyl-5-diphosphomethylpyrimidine  (cytosol)
   Genes: GBBCGM_03160

3. 2-methyl-4-amino-5-hydroxymethylpyrimidine-diphosphate:4-methyl-5-(2-phosphoethyl)-thiazole 2-methyl-4-aminopyridine-5-methenyltransferase, EC 2.5.1.3
   4-Methyl-5--2-phosphoethyl-thiazole + 4-Amino-2-methyl-5-diphosphomethylpyrimidine -> PPi + Thiamine phosphate  (cytosol)
   Genes: GBBCGM_03160

4. ATP:thiamin-phosphate phosphotransferase, EC 2.7.4.16
   ATP + H+ + Thiamine phosphate -> ADP + TPP  (cytosol)
   Genes: GBBCGM_16710

5. thiamine-phosphate diphosphorylase, EC 2.5.1.3
   2 H+ + 4-Amino-2-methyl-5-diphosphomethylpyrimidine + 2-(2-Carboxy-4-methylthiazol-5-yl)ethyl phosphate -> CO2 + PPi + Thiamine phosphate  (cytosol)
   Genes: GBBCGM_03160

6. ATP:thiamine diphosphotransferase, EC 2.7.6.2
   ATP + Thiamin -> AMP + TPP + H+  (cytosol)
   Genes: GBBCGM_05460 or GBBCGM_05460

7. 1-Deoxy-D-xylulose-5-phosphate pyruvate-lyase (carboxylating), EC 2.2.1.7
   Pyruvate + H+ + Glyceraldehyde3-phosphate -> CO2 + 1-deoxy-D-xylulose5-phosphate  (cytosol)
   Genes: GBBCGM_13835

8. 2-(2-carboxy-4-methylthiazol-5-yl)ethyl phosphate isomerase, EC 5.3.99.10
   (2R,5Z)-4-methyl-5-[2-(phosphonatooxy)ethylidene]-2,5-dihydro-1,3-thiazole-2-carboxylate -> 2-(2-Carboxy-4-methylthiazol-5-yl)ethyl phosphate  (cytosol)
   Genes: GBBCGM_03160

9. thiC (gene name), EC 4.1.99.17
   S-Adenosyl-L-methionine + AIR -> Formate + L-Methionine + H+ + CO + 4-Amino-5-phosphomethyl-2-methylpyrimidine + 5'-Deoxyadenosine  (cytosol)
   Genes: GBBCGM_03165

Subsystem: Thiamine metabolism